# Phenazine biosynthesis - Pseudonocardia sp. EC080625-04
KEGG pathway psee00405
Organism: Pseudonocardia sp. EC080625-04 (Prokaryotes > Bacteria > Actinomycetota > Pseudonocardia)
Projected from a reference pathway through KEGG orthologs, so not all of it need apply to this organism.
Class: Metabolism > Biosynthesis of other secondary metabolites

[Reactions]
- (5S,6S)-6-Amino-5-hydroxycyclohexa-1,3-diene-1-carboxylate <=> (1R,6S)-6-Amino-5-oxocyclohex-2-ene-1-carboxylate (R09707, EC 5.3.3.17). Catalysed by trans-2,3-dihydro-3-hydroxyanthranilate isomerase: FRP1_21810.
- 5-Methylphenazine-1-carboxylate => Pyocyanine. 5-Methylphenazine-1-carboxylate + NADH + Oxygen <=> Pyocyanine + NAD+ + CO2 + H2O (R11346, EC 1.14.13.218). Catalysed by 5-methylphenazine-1-carboxylate 1-monooxygenase: FRP1_21735.
- Chorismate => Anthranilate. Chorismate + L-Glutamine <=> Anthranilate + Pyruvate + L-Glutamate (R00986, EC 4.1.3.27). Catalysed by anthranilate synthase component I: FRP1_15275.
- Phenazine-1-carboxylate => 1-Hydroxyphenazine. Phenazine-1-carboxylate + NADH + Oxygen + H+ <=> 1-Hydroxyphenazine + NAD+ + CO2 + H2O (R11578, EC 1.14.13.218). Catalysed by 5-methylphenazine-1-carboxylate 1-monooxygenase: FRP1_21735.
